KBase model GCF_000012565.1: Phenylalanine, tyrosine and tryptophan biosynthesis
Organism: Ehrlichia canis str. Jake
10 reactions and 1 gene.
The model file names no subsystems; reactions are grouped by the subsystem or pathway that their identifiers have in BiGG, VMH, KEGG or MetaCyc, so a group may be only a fragment of its pathway.

1. Phosphoenolpyruvate:D-erythrose-4-phosphate C-(1-carboxyvinyl)transferase (phosphate hydrolysing, 2-carboxy-2-oxoethyl-forming) (rxn01332_c0), EC 2.5.1.54, 4.1.2.15
   H2O + Phosphoenolpyruvate + D-Erythrose4-phosphate => Phosphate + DAHP  (cytosol)

2. 2-Dehydro-3-deoxy-D-arabino-heptonate 7-phosphate phosphate-lyase (cyclyzing) (rxn02212_c0), EC 4.2.3.4
   DAHP => Phosphate + 5-Dehydroquinate  (cytosol)

3. 3-Dehydroquinate hydro-lyase (rxn02213_c0), EC 4.2.1.10
   5-Dehydroquinate => H2O + 3-Dehydroshikimate  (cytosol)

4. Shikimate:NADP+ 3-oxidoreductase (rxn01740_c0), EC 1.1.1.25, 1.1.1.282
   NADPH + H+ + 3-Dehydroshikimate => NADP + Shikimate  (cytosol)

5. ATP:shikimate 3-phosphotransferase (rxn01739_c0), EC 2.7.1.71
   ATP + Shikimate => ADP + H+ + 3-phosphoshikimate  (cytosol)

6. Phosphoenolpyruvate:3-phosphoshikimate 5-O-(1-carboxyvinyl)-transferase (rxn02476_c0), EC 2.5.1.19
   Phosphoenolpyruvate + 3-phosphoshikimate <=> Phosphate + 5-O--1-Carboxyvinyl-3-phosphoshikimate  (cytosol)
   Genes: ECAJ_RS00990

7. 5-O-(1-Carboxyvinyl)-3-phosphoshikimate phosphate-lyase (chorismate-forming) (rxn01255_c0), EC 4.2.3.5
   5-O--1-Carboxyvinyl-3-phosphoshikimate => Phosphate + Chorismate  (cytosol)

8. Chorismate pyruvatemutase (rxn01256_c0), EC 5.4.99.5
   Chorismate => Prephenate  (cytosol)

9. prephenate hydro-lyase (decarboxylating; phenylpyruvate-forming) (rxn01000_c0), EC 4.2.1.51, 4.2.1.91
   H+ + Prephenate => H2O + CO2 + Phenylpyruvate  (cytosol)

10. 3-Dehydroshikimate hydro-lyase (rxn01188_c0), EC 4.2.1.118
   3-Dehydroshikimate => H2O + Protocatechuate  (cytosol)